One subsystem of S43_minglc_871_04-11-2021 (andreas-wagner-uzh/community-assembly-2022), a genome-scale metabolic model of an organism or community that the file does not name: 12 reactions.
The model file names no subsystems; reactions are grouped by the subsystem or pathway that their identifiers have in BiGG, VMH, KEGG or MetaCyc, so a group may be only a fragment of its pathway.

reaction | equation | compartment | EC | gene rule | PMID
2-hydroxy-3-keto-5-methylthiopentenyl-1-phosphate phophatase | H2O + 2-Hydroxy-3-keto-5-methylthiopentenyl-1-phosphate => Phosphate + 1,2-dihydroxy-3-keto-5-methylthiopentene | cytosol | - | - | -
1,2-dihydroxy-5-(methylthio)pent-1-en-3-one:oxygen oxidoreductase | O2 + 1,2-dihydroxy-3-keto-5-methylthiopentene => for + 4-methylthio 2-oxobutyrate | cytosol | - | - | -
L-Cysteine:2-oxoglutarate aminotransferase | 2-Oxoglutarate + L-Cysteine <=> L-Glutamate + mercppyr | cytosol | - | - | -
3-Mercaptopyruvate:cyanide sulfurtransferase | Sulfite + mercppyr => Pyruvate + H+ + tsul | cytosol | - | - | -
3'-Phosphoadenylylsulfate:2-Aminoacrylate sulfotransferase | 3-phosphoadenylylsulfate + 2 H+ + Dehydroalanine => Adenosine 3-5-bisphosphate + L-Cysteate | cytosol | - | - | -
S-Adenosyl-L-methionine methylthioadenosine-lyase | S-Adenosyl-L-methionine => 5mta + 1-Aminocyclopropane-1-carboxylate | cytosol | - | - | -
1-aminocyclopropane-1-carboxylate oxygenase (ethylene-forming) | O2 + L-Ascorbate + 1-Aminocyclopropane-1-carboxylate => 2 H2O + CO2 + H+ + HCN + Dehydroascorbate + Ethylene | cytosol | - | - | -
O-Acetyl-L-homoserine succinate-lyase (adding cysteine) | L-Cysteine + O-Acetyl-L-homoserine => Acetate + (2R)-2-azaniumyl-4-{[(2R)-2-azaniumyl-2-carboxylatoethyl]sulfanyl}butanoate | cytosol | - | - | -
S-Adenosyl-L-homocysteine hydrolase | H2O + S-Adenosyl-homocysteine => Homocysteine + adn | cytosol | - | - | -
D-Cysteine sulfide-lyase (deaminating) | H2O + D-Cysteine => NH3 + Pyruvate + H2S | cytosol | - | - | -
3-Sulfino-L-alanine:2-oxoglutarate aminotransferase | 2-Oxoglutarate + 3sala => L-Glutamate + 3-Sulfinopyruvate | cytosol | - | - | -
3-SULFINYL-PYRUVATE-SPON-RXN | H2O + 3-Sulfinopyruvate => Pyruvate + Sulfite | cytosol | - | - | -

Subsystem: Cysteine and methionine metabolism